Lipopolysaccharide Biosynthesis / Recycling in Pseudomonas ogarae
Subsystem of KBase model GCF_000237065.1, a genome-scale metabolic model of Pseudomonas ogarae. It holds 10 reactions and 3 genes.
The model file names no subsystems; reactions are grouped by the subsystem or pathway that their identifiers have in BiGG, VMH, KEGG or MetaCyc, so a group may be only a fragment of its pathway.

reaction | equation | compartment | EC | gene rule | PMID
rxn08708_c0: LPS heptose kinase I (LPS core synthesis) | ATP + heptosyl-heptosyl-kdo2-lipidA <-> ADP + 4 H+ + phospho-heptosyl-heptosyl-kdo2-lipidA | cytosol | - | PSF113_RS32870 | -
rxn08712_c0: heptosyltransferase III (LPS core synthesis) | ADP-L-glycero-D-manno-heptose + phospho-heptosyl-heptosyl-kdo2-lipidA -> ADP + heptosyl-phospho-heptosyl-heptosyl-kdo2-lipidA | cytosol | - | - | -
rxn08709_c0: LPS heptose kinase II (LPS core synthesis) | ATP + heptosyl-phospho-heptosyl-heptosyl-kdo2-lipidA -> ADP + H+ + phospho-heptosyl-phospho-heptosyl-heptosyl-kdo2-lipidA | cytosol | - | - | -
rxn08954_c0: 3-deoxy-D-manno-octulosonic acid transferase III (LPS core biosynthesis) | CMP-KDO + phospho-heptosyl-phospho-heptosyl-heptosyl-kdo2-lipidA <-> CMP + H+ + kdo-phospho-heptosyl-phospho-heptosyl-heptosyl-kdo2-lipidA | cytosol | - | PSF113_RS36345 | -
rxn09225_c0: rhamnosyltransferase I (LPS core biosynthesis) | 4 H+ + dTDP-rhamnose + kdo-phospho-heptosyl-phospho-heptosyl-heptosyl-kdo2-lipidA -> dTDP + inner core oligosaccharide lipid A | cytosol | - | - | -
rxn08618_c0: glucosyltransferase I (LPS core synthesis) | UDP-glucose + inner core oligosaccharide lipid A <-> UDP + 4 H+ + glucosyl-inner core oligosaccharide lipid A | cytosol | - | PSF113_RS32865 | -
rxn08583_c0: galactosyltransferase I (LPS core synthesis) | UDP-glucose + glucosyl-inner core oligosaccharide lipid A -> UDP + galactosyl-glucosyl-inner core oligosaccharide lipid A | cytosol | - | - | -
rxn08619_c0: glucosyltransferase II (LPS core synthesis) | UDP-glucose + galactosyl-glucosyl-inner core oligosaccharide lipid A -> UDP + glucosyl-galactosyl-glucosyl-inner core oligosaccharide lipid A | cytosol | - | - | -
rxn08620_c0: glucosyltransferase III (LPS core synthesis) | UDP-glucose + glucosyl-galactosyl-glucosyl-inner core oligosaccharide lipid A -> UDP + glucosyl-glucosyl-galactosyl-glucosyl-inner core oligosaccharide lipid A | cytosol | - | - | -
rxn08713_c0: heptosyltransferase IV (LPS core synthesis) | ADP-L-glycero-D-manno-heptose + glucosyl-glucosyl-galactosyl-glucosyl-inner core oligosaccharide lipid A -> ADP + core oligosaccharide lipid A | cytosol | - | - | -